# RNA degradation - Psychrobacter sp. P11G5
KEGG pathway psyg03018
Organism: Psychrobacter sp. P11G5 (Prokaryotes > Bacteria > other Gammaproteobacteria > Psychrobacter)
The steps and any description are KEGG's general ones. This genome's genes are matched to them by orthology.
Class: Genetic Information Processing > Folding, sorting and degradation

Genes
AK825_13100: RNA pyrophosphohydrolase [K08311; EC 3.6.1.-]
AK825_01660: ribonuclease [K08300; EC 3.1.26.12]
AK825_06065: DEAD/DEAH box helicase [K03732; EC 5.6.2.7]
eno (AK825_09955): enolase [K01689; EC 4.2.1.11]
AK825_00430: polynucleotide phosphorylase/polyadenylase [K00962; EC 2.7.7.8]
AK825_13730: ribonuclease R [K12573; EC 3.1.13.1]
AK825_05305: hypothetical protein [K03654; EC 5.6.2.4]
rho (AK825_13010): transcription termination factor Rho [K03628]
dnaK (AK825_13925): molecular chaperone DnaK [K04043]
groEL (AK825_03155): molecular chaperone GroEL [K04077; EC 5.6.1.7]
AK825_05960: RNA chaperone Hfq [K03666]
AK825_10040: polyphosphate kinase [K00937; EC 2.7.4.1]
AK825_08090: polyphosphate kinase [K22468; EC 2.7.4.34]
AK825_00700: poly(A) polymerase [K00970; EC 2.7.7.19]
